One subsystem of AGORA2 Mycobacterium abscessus 6G 0125 R, a genome-scale metabolic model of Mycobacterium abscessus 6G 0125 R, version 2.01: 9 reactions and 50 genes.
Reactions are grouped by the subsystem they have in other AGORA2 strains.

reaction | equation | compartment | EC | gene rule | PMID
Acetoacetyl Coenzyme A:Acetate Coa-Transferase | Acetoacetate + ATP + CoA -> Acetoacetyl-CoA + AMP + Diphosphate | cytoplasm | 6.2.1.16 | HJ83_RS07785 or HJ83_RS07790 or HJ83_RS22680 or HJ83_RS22685 or (unknown gene and (HJ83_RS06155 or HJ83_RS11535 or HJ83_RS07950 or HJ83_RS22735 or HJ83_RS08885 or HJ83_RS20935 or HJ83_RS17990 or HJ83_RS01745 or HJ83_RS23685 or HJ83_RS22685 or HJ83_RS19230 or HJ83_RS07785 or HJ83_RS06575 or HJ83_RS21940 or HJ83_RS19640 or HJ83_RS16910 or HJ83_RS20200 or HJ83_RS12220 or HJ83_RS16765 or HJ83_RS23520 or HJ83_RS07420 or HJ83_RS12485 or HJ83_RS08900 or HJ83_RS02060 or HJ83_RS06265 or HJ83_RS16615 or HJ83_RS19160 or HJ83_RS11770 or HJ83_RS07850 or HJ83_RS19225 or HJ83_RS14830 or HJ83_RS22680 or HJ83_RS19940 or HJ83_RS26005 or HJ83_RS11710 or HJ83_RS00445 or HJ83_RS06855 or HJ83_RS14835 or HJ83_RS09210 or HJ83_RS12830 or HJ83_RS06905)) | -
Methylmalonyl-CoA mutase | Succinyl-CoA <-> (R)-methylmalonyl-CoA(5-) | cytoplasm | 5.4.99.2 | HJ83_RS16100 | -
Acetate Coenzyme A Ligase (ADP-Forming) | ATP + CoA + Propionate -> ADP + phosphate + Propanoyl-CoA | cytoplasm | 6.2.1.13 | HJ83_RS02965 and unknown gene | -
2-Methylcitrate Synthase | H2O + Oxaloacetate + Propanoyl-CoA -> 2-methylcitrate(3-) + CoA + H+ | cytoplasm | 2.3.3.5 | HJ83_RS06610 | -
2-methylcitrate dehydratase | 2-methylcitrate(3-) -> (Z)-but-2-ene-1,2,3-tricarboxylate + H2O | cytoplasm | 4.2.1.79 | HJ83_RS06620 | -
2-Methylisocitrate Dehydratase | (Z)-but-2-ene-1,2,3-tricarboxylate + H2O <-> (2S,3R)-3-hydroxybutane-1,2,3-tricarboxylate | cytoplasm | 4.2.1.99 | HJ83_RS16005 | -
methylisocitrate lyase | (2S,3R)-3-hydroxybutane-1,2,3-tricarboxylate <-> Pyruvate + Succinate | cytoplasm | 4.1.3.30 | HJ83_RS06615 | -
Phosphate acetyltransferase | phosphate + Propanoyl-CoA -> CoA + Propanoyl phosphate | cytoplasm | 2.3.1.8 | HJ83_RS08570 | -
Propionate kinase | ADP + Propanoyl phosphate <-> ATP + Propionate | cytoplasm | 2.7.2.1 | HJ83_RS08575 | -

Subsystem: Propanoate metabolism